AGORA2 Escherichia coli P12b: Unassigned
Organism: Escherichia coli P12b
5 reactions and 4 genes.

reaction | equation | compartment | EC | gene rule | PMID
Propanoate:CoA ligase (AMP-forming) irreversible | ATP + proton + Propionate => Propinol adenylate + Diphosphate | cytosol | - | Escherichia_coli_P12b__.RAST.CDS.4687 or Escherichia_coli_P12b__.RAST.CDS.2124 | -
Propinol Adenylate:Coa Ligase (AMP-Forming) Ec:6.2.1.17 Ec:6.2.1.1 | Propinol adenylate + Coenzyme A <=> AMP + proton + Propanoyl-CoA | cytosol | 6.2.1.17 | Escherichia_coli_P12b__.RAST.CDS.4687 or Escherichia_coli_P12b__.RAST.CDS.2124 | -
ATP:(R)-Glycerate 3-Phosphotransferase Ec:2.7.1.31 | ATP + D-glycerate => 3-Phospho-D-glycerate + ADP + proton | cytosol | 2.7.1.31 | Escherichia_coli_P12b__.RAST.CDS.559 | -
Isocitrate:NADP+ Oxidoreductase (Decarboxylating) Ec:1.1.1.42 | Isocitrate + Nicotinamide adenine dinucleotide phosphate <=> oxalatosuccinate(3-) + proton + Nicotinamide adenine dinucleotide phosphate - reduced | cytosol | 1.1.1.42 | Escherichia_coli_P12b__.RAST.CDS.2230 | -
Oxalosuccinate:NADP+ Oxidoreductase (Decarboxylating) Ec:1.1.1.42 | oxalatosuccinate(3-) + proton => 2-Oxoglutarate + Carbon dioxide | cytosol | 1.1.1.42 | Escherichia_coli_P12b__.RAST.CDS.2230 | -

Genes: Escherichia_coli_P12b__.RAST.CDS.2230, Escherichia_coli_P12b__.RAST.CDS.4687, Escherichia_coli_P12b__.RAST.CDS.2124, Escherichia_coli_P12b__.RAST.CDS.559